Benzoxazinoid biosynthesis in Geobacillus sp. (strain C56-T3)
Subsystem of Path2Models BMID000000141123, a genome-scale metabolic model of Geobacillus sp. (strain C56-T3). It holds 1 reaction and 3 genes.
The model assigns no subsystems; reactions are grouped by the KEGG pathway of their KEGG reaction, so a group may be only a fragment of its pathway. Arrows are two-way because the pipeline did not curate directions.

1. (1S,2R)-1-C-(indol-3-yl)glycerol 3-phosphate D-glyceraldehyde-3-phosphate-lyase (MNXR5141_i), EC 4.1.2.8, 4.2.1.20
   indole + D-glyceraldehyde 3-phosphate <=> (1S,2R)-1-C-(indol-3-yl)glycerol 3-phosphate(2-)  (intracellular)
   Genes: GC56T3_1303 or MetaCyc_GI2V_1372_MONOMER or MetaCyc_GI2V_1373_MONOMER
   KEGG R02340